One subsystem of AGORA2 Escherichia coli KTE15, a genome-scale metabolic model of Escherichia coli KTE15, version 2.01: 8 reactions and 19 genes.

- 4-Aminobutanal + H2O + NAD+ → 4-Aminobutanoate + 2 H+ + NADH in the cytosol. Aminobutyraldehyde Dehydrogenase (EC 1.2.1.-, 1.2.1.19, 1.2.1.3), encoded by (WP_000183974.1 or WP_001075697.1 or WP_000115980.1 or WP_000153502.1) or WCU_RS17795 or (WP_000799949.1 or WCU_RS07020 or WP_001289178.1) or WCU_RS17905. Rhea 19108; KEGG R02549; MetaNetX MNXR95191.
- 4-Aminobutanal + H2O + NADP+ ⇌ 4-Aminobutanoate + 2 H+ + NADPH in the cytosol. 4-Aminobutyraldehyde:nad[c]+ oxidoreductase (EC 1.2.1.3), encoded by WP_000153502.1 or WP_000115980.1 or WP_001075697.1 or WP_000183974.1. MetaNetX MNXR14923.
- L-aspartate + H+ → beta-alanine + CO2 in the cytosol. Aspartate 1-Decarboxylase (EC 4.1.1.11, 4.1.1.15), encoded by 1169334.3.5046.peg. Rhea 19500; KEGG R00489; MetaNetX MNXR96077.
- Anserine + H2O ⇌ 3-Methylhistidine + beta-alanine in the cytosol. beta-Alanyl-N(pai)-methyl-L-histidine hydrolase, encoded by WP_000444545.1.
- beta-Alanopine + H2O + NAD+ ⇌ beta-alanine + H+ + NADH + Pyruvate in the cytosol. N-(D-1-carboxyethyl)-beta-alanine:NAD+ oxidoreductase(beta-alanine-forming), encoded by WCU_RS07840 or WP_000624375.1 or WCU_RS00775.
- H2O + N-Acetyl-beta-alanine ⇌ Acetate + beta-alanine in the cytosol. N-Acetyl-beta-alanine amidohydrolase, encoded by WCU_RS21850 or WP_000271158.1 or WP_001350451.1.
- beta-Alanyl-CoA ⇌ H+ + Ammonium + acryloyl-CoA(4-) in the cytosol. beta-Alanyl-CoA cmmonia-lyase, encoded by WCU_RS04305 or WP_001230079.1.
- beta-Aminopropion aldehyde + H2O + NAD+ → beta-alanine + 2 H+ + NADH in the cytosol. Beta-Aminopropion Aldehyde:NAD+ Oxidoreductase, encoded by (WP_000183974.1 or WP_000115980.1 or WP_001075697.1 or WP_000153502.1) or WCU_RS17905. MetaNetX MNXR95891.

Subsystem: Beta-alanine metabolism